633701.0 (lanl/friendlyNets): Pantothenate and CoA biosynthesis
Organism: Hoylesella saccharolytica
12 reactions and 8 genes.
The model file names no subsystems; reactions are grouped by the subsystem or pathway that their identifiers have in BiGG, VMH, KEGG or MetaCyc, so a group may be only a fragment of its pathway.

1. ATP:pantothenate 4'-phosphotransferase, EC 2.7.1.33
   PAN + ATP -> ADP + H+ + 4-phosphopantothenate  (cytosol)
   Genes: EKY00061.1

2. (R)-4'-Phosphopantothenate:L-cysteine ligase, EC 6.3.2.5
   CTP + L-Cysteine + 4-phosphopantothenate -> (R)-4'-Phosphopantothenoyl-L-cysteine + PPi + CMP + 2 H+  (cytosol)
   Genes: EKY03131.1

3. N-[(R)-4'-Phosphopantothenoyl]-L-cysteine carboxy-lyase, EC 4.1.1.36
   H+ + (R)-4'-Phosphopantothenoyl-L-cysteine -> CO2 + Phosphopantetheine  (cytosol)
   Genes: EKY03131.1

4. ATP:pantetheine-4'-phosphate adenylyltransferase, EC 2.7.7.3
   Phosphopantetheine + ATP -> PPi + Dephospho-CoA  (cytosol)
   Genes: EKX96236.1

5. ATP:dephospho-CoA 3'-phosphotransferase, EC 2.7.1.24
   Dephospho-CoA + ATP -> ADP + CoA + H+  (cytosol)
   Genes: EKX99612.1

6. (R)-4'-Phosphopantothenate:L-cysteine ligase, EC 6.3.2.5, 6.3.2.51
   ATP + L-Cysteine + 4-phosphopantothenate -> PPi + AMP + 2 H+ + (R)-4'-Phosphopantothenoyl-L-cysteine  (cytosol)
   Genes: EKY03131.1

7. (R)-Pantoate:NADP+ 2-oxidoreductase, EC 1.1.1.169
   Pantoate + NADP <-> 2-Dehydropantoate + NADPH + H+  (cytosol)
   Genes: EKX96041.1

8. 5,10-Methylenetetrahydrofolate:3-methyl-2-oxobutanoate hydroxymethyltransferase, EC 2.1.2.11
   H2O + 3-Methyl-2-oxobutanoate + 5-10-Methylenetetrahydrofolate <-> Tetrahydrofolate + 2-Dehydropantoate  (cytosol)
   Genes: EKY02864.1

9. ATP:pantothenate 4'-phosphotransferase, EC 2.7.1.33, 2.7.1.34
   Pantetheine + ATP -> ADP + H+ + Phosphopantetheine  (cytosol)
   Genes: EKY00061.1

10. 2,3-Dihydroxy-3-methylbutanoate:NADP+ oxidoreductase (isomerizing), EC 1.1.1.86
   ALCTT + NADPH + H+ <-> NADP + 2,3-Dihydroxy-isovalerate  (cytosol)
   Genes: EKX97320.1

11. 2,3-Dihydroxy-3-methylbutanoate hydro-lyase, EC 4.2.1.9
   2,3-Dihydroxy-isovalerate -> 3-Methyl-2-oxobutanoate + H2O  (cytosol)
   Genes: EKX97315.1

12. CoA:apo-[acyl-carrier-protein] pantetheinephosphotransferase, EC 2.7.8.-, 2.7.8.7
   CoA + apo-ACP -> Adenosine 3-5-bisphosphate + ACP  (cytosol)